One subsystem of AGORA2 Staphylococcus aureus M0998, a genome-scale metabolic model of Staphylococcus aureus M0998, version 2.01: 3 reactions and 2 genes.

1. 6, 7-Dihydropteridine Reductase, EC 1.5.1.34
   6,7-dihydrobiopterin + H+ + NADH => NAD+ + 5,6,7,8-tetrahydrobiopterin  (cytosol)
   Genes: U3W_RS14345
   MetaNetX MNXR97436

2. GTP Cyclohydrolase I, EC 3.5.4.16
   GTP + H2O => 7,8-dihydroneopterin 3-triphosphate(4-) + Formate + H+  (cytosol)
   Genes: 1158705.3.88_2.peg
   Rhea 17476; KEGG R00424; MetaNetX MNXR100453

3. NADPH:6, 7-Dihydropteridine Oxidoreductase Ec:1.5.1.34
   6,7-dihydrobiopterin + H+ + NADPH => NADP+ + 5,6,7,8-tetrahydrobiopterin  (cytosol)
   Genes: U3W_RS14345
   MetaNetX MNXR105334

Genes: U3W_RS14345, 1158705.3.88_2.peg

Subsystem: Tetrahydrobiopterin metabolism